A KEGG organism pathway
Organism: Pseudomonas monteilii SB3101 (Prokaryotes > Bacteria > other Gammaproteobacteria > Pseudomonas)
Derived from the reference map by orthology, which does not show that the pathway is active here.

[Genes]
- secY (X970_00775): preprotein translocase subunit SecY [K03076]
- X970_00610: preprotein translocase subunit SecE [K03073]
- X970_22140: preprotein translocase subunit SecG [K03075]
- secD (X970_02725): preprotein translocase subunit SecD [K03072]
- secF (X970_02730): preprotein translocase subunit SecF [K03074]
- X970_02720: preprotein translocase subunit YajC [K03210]
- X970_25645: insertase [K03217]
- secA (X970_21040): preprotein translocase subunit SecA [K03070; EC 7.4.2.8]
- X970_23815: preprotein translocase subunit SecB [K03071]
- X970_03695: signal recognition particle protein Srp54 [K03106; EC 3.6.5.4]
- X970_24105: cell division protein FtsY [K03110]
- X970_03555: prohead protease [K03116]
- tatA (X970_19465): preprotein translocase subunit TatA [K03116]
- tatA (X970_23635): preprotein translocase subunit TatA [K03116]
- X970_03550: preprotein translocase subunit TatA [K03117]
- tatB (X970_19470): preprotein translocase subunit TatB [K03117]
- tatB (X970_23640): preprotein translocase subunit TatB [K03117]
- X970_03545: twin-arginine protein translocation system subunit TatC [K03118]
- X970_19475: twin-arginine protein translocation system subunit TatC [K03118]
- X970_23645: twin-arginine protein translocation system subunit TatC [K03118]
- X970_20395: signal peptidase [K03100; EC 3.4.21.89]
- X970_01460: peptidase A8 [K03101; EC 3.4.23.36]

This pathway is Protein export - Pseudomonas monteilii SB3101.
KEGG pathway pmot03060
Class: Genetic Information Processing > Folding, sorting and degradation
